Phospholipid Biosynthesis CL(14:0/12:0/14:0/12:0) (SMP0578857)

Organism: Vibrio cholerae
Category: Metabolite Pathway / Metabolic
Propagated by homology from SMP0001809

Description
Phospholipids are membrane components in E. coli. The major phospholipids of E. coli are phosphatidylethanolamine, phosphatidylglycerol, and cardiolipin. All phospholipids contain sn-glycerol-3-phosphate esterified with fatty acids at the sn-1 and sn-2 positions. The reaction starts from a glycerone phosphate (dihydroxyacetone phosphate) produced in glycolysis. The glycerone phosphate is transformed into an sn-glycerol 3-phosphate (glycerol 3 phosphate) by NADPH-driven glycerol-3-phosphate dehydrogenase. sn-Glycerol 3-phosphate is transformed to a 1-acyl-sn-glycerol 3-phosphate (lysophosphatidic acid). This can be achieved by an sn-glycerol-3-phosphate acyltransferase that interacts either with a long-chain acyl-CoA or with an acyl-[acp]. The 1-acyl-sn-glycerol 3-phosphate is transformed into a 1,2-diacyl-sn-glycerol 3-phosphate (phosphatidic acid) through a 1-acylglycerol-3-phosphate O-acyltransferase. This compound is then converted into a CPD-diacylglycerol through a CTP phosphatidate cytididyltransferase. CPD-diacylglycerol can be transformed either into an L-1-phosphatidylserine or an L-1-phosphatidylglycerol-phosphate through a phosphatidylserine synthase or a phosphatidylglycerophosphate synthase, respectively. The L-1-phosphatidylserine transforms into L-1-phosphatidylethanolamine through a phosphatidylserine decarboxylase. On the other hand, L-1-phosphatidylglycerol-phosphate gets transformed into an L-1-phosphatidyl-glycerol through a phosphatidylglycerophosphatase. These 2 products combine to produce a cardiolipin and an ethanolamine. The L-1 phosphatidyl-glycerol can also interact with cardiolipin synthase resulting in a glycerol and a cardiolipin.

Reactions among these elements
1. acyl-[acp]  + Glycerol 3-phosphate => a holo-[acyl-carrier protein] + LysoPA(14:0/0:0); catalyst: glycerol-3-phosphate acyltransferase
2. Tetradecanoyl-CoA  + Glycerol 3-phosphate => Coenzyme A + LysoPA(14:0/0:0); catalyst: Glycerol-3-phosphate acyltransferase, glycerol-3-phosphate acyltransferase

Proteins
Glycerol-3-phosphate dehydrogenase [NAD(P)+]; Glycerol-3-phosphate acyltransferase; 1-acyl-sn-glycerol-3-phosphate acyltransferase; Phosphatidate cytidylyltransferase; CDP-diacylglycerol--serine O-phosphatidyltransferase; Phosphatidylserine decarboxylase proenzyme; CDP-diacylglycerol--glycerol-3-phosphate 3-phosphatidyltransferase; Phosphatidylglycerophosphatase A; Cardiolipin synthase A; Pyruvate dehydrogenase

Genes in the diagram
gpsA, plsB, F0H40_11970, FXE67_12295, pssA, psd, pgsA, FXE67_08510, pgpA, KIN13_23170, cls

Metabolites
acyl-[acp] ; a holo-[acyl-carrier protein]; Carbon dioxide; CDP-DG(14:0/12:0); CL(14:0/12:0/14:0/12:0); Coenzyme A; Cytidine monophosphate; Cytidine triphosphate; Dihydroxyacetone phosphate; diphosphate; Ethanolamine; Glycerol; Glycerol 3-phosphate; Hydrogen Ion; L-Serine; Lauroyl-CoA; LysoPA(14:0/0:0); NADP; NADPH; PA(14:0/12:0); PE(14:0/12:0); PG(14:0/12:0); PGP(14:0/12:0); Phosphate; Protein; PS(14:0/12:0); Pyrophosphate; Tetradecanoyl-CoA ; Water